One subsystem of SRR22360822_bin.19 (ParkinsonLab/Chicken_microbiome), a genome-scale metabolic model of an organism or community that the file does not name: 10 reactions and 7 genes.

reaction | equation | compartment | EC | gene rule | PMID
glutamate racemase | L-Glutamate ⇌ D-Glutamate | cytosol | 5.1.1.3 | k141_76245_1970_1137 | -
UDP-N-acetylmuramoyl-L-alanine:D-glutamate ligase(ADP-forming) | ATP + D-Glutamate + UDP-N-acetylmuramoyl-L-alanine → H+ + ADP + Phosphate + UDP-N-acetylmuramoyl-L-alanyl-D-glutamate | cytosol | 6.3.2.9 | - | -
UDP-N-acetylmuramoyl-L-alanyl-D-glutamate:(L)-meso-2,6-diaminoheptanedioate gamma-ligase (ADP-forming) | ATP + meso-2,6-Diaminopimelate + UDP-N-acetylmuramoyl-L-alanyl-D-glutamate → H+ + ADP + Phosphate + UDP-N-acetylmuramoyl-L-alanyl-D-gamma-glutamyl-meso-2-6-diaminopimelate | cytosol | 6.3.2.13 | k141_121697_5106_3646 | -
UDP-N-acetylmuramoyl-L-alanyl-D-glutamyl-meso-2,6-diaminoheptanedioate:D-alanyl-D-alanine ligase(ADP-forming) | ATP + Ala-Ala + UDP-N-acetylmuramoyl-L-alanyl-D-gamma-glutamyl-meso-2-6-diaminopimelate → H+ + ADP + Phosphate + UDP-N-acetylmuramoyl-L-alanyl-D-glutamyl-6-carboxy-L-lysyl-D-alanyl- D-alanine | cytosol | 6.3.2.10 | k141_77874_2313_3596 | -
Phosphoenolpyruvate:UDP-N-acetyl-D-glucosamine 1-carboxyvinyl-transferase | Phosphoenolpyruvate + UDP-N-acetylglucosamine → Phosphate + UDP-N-acetylglucosamine enolpyruvate | cytosol | 2.5.1.7 | k141_77136_2399_3649 | -
UDP-N-acetylmuramate:NADP+ oxidoreductase | H+ + UDP-N-acetylglucosamine enolpyruvate + NADH → NAD + UDP-MurNAc | cytosol | 1.3.1.98, 1.1.1.158 | k141_147118_5003_5914 | -
UDP-N-acetylmuramate:L-alanine ligase (ADP-forming) | ATP + L-Alanine + UDP-MurNAc → H+ + ADP + Phosphate + UDP-N-acetylmuramoyl-L-alanine | cytosol | 6.3.2.8 | k141_99723_7084_8412 | -
UDP-N-acetylmuramate:NADP+ oxidoreductase | H+ + NADPH + UDP-N-acetylglucosamine enolpyruvate → NADP + UDP-MurNAc | cytosol | 1.3.1.98, 1.1.1.158 | k141_147118_5003_5914 | -
D-AlanineD-Alanine ligase (ADP-forming) | ATP + 2 D-Alanine → H+ + ADP + Phosphate + Ala-Ala | cytosol | 6.3.2.4 | k141_76245_3036_1984 | -
UDP-N-acetylmuramoyl-L-alanyl-D-glutamyl-L-lysine:alanyl-D-alanine ligase (ADP-forming) | ATP + Ala-Ala + UDP-N-acetylmuramoyl-L-alanyl-D-glutamyl-L-lysine → H+ + ADP + Phosphate + UDP-N-acetylmuramoyl-L-alanyl-D-glutamyl-L-lysyl-D-alanyl-D-alanine | cytosol | 6.3.2.10 | k141_77874_2313_3596 | -

Genes: k141_76245_1970_1137, k141_77136_2399_3649, k141_76245_3036_1984, k141_121697_5106_3646, k141_147118_5003_5914, k141_99723_7084_8412, k141_77874_2313_3596

Subsystem: UDP-N-acetylmuramoyl-pentapeptide biosynthesis I (meso-diaminopimelate containing)